A KEGG organism pathway
Organism: Klebsiella pneumoniae PMK1 (Prokaryotes > Bacteria > Enterobacteria > Klebsiella) (part 3 of 11)
Genes are placed on KEGG's reference pathway by orthology. The organism may not use every step.

Reaction sequence 15
Step 5: Adenosyl cobinamide phosphate <=> Adenosine-GDP-cobinamide. Adenosyl cobinamide phosphate + GTP <=> Adenosine-GDP-cobinamide + Diphosphate (R05222, EC 2.7.7.62). Catalysed by adenosylcobinamide kinase / adenosylcobinamide-phosphate guanylyltransferase: cobU.
Step 6: New starting compound: Dimethylbenzimidazole <=> N1-(5-Phospho-alpha-D-ribosyl)-5,6-dimethylbenzimidazole. Nicotinate D-ribonucleotide + Dimethylbenzimidazole <=> Nicotinate + N1-(5-Phospho-alpha-D-ribosyl)-5,6-dimethylbenzimidazole + H+ (R04148, EC 2.4.2.21). Catalysed by nicotinate-nucleotide--dimethylbenzimidazole phosphoribosyltransferase: cobT_1 (PMK1_00663), cobT_2 (PMK1_04906).
Step 7: N1-(5-Phospho-alpha-D-ribosyl)-5,6-dimethylbenzimidazole <=> alpha-Ribazole. N1-(5-Phospho-alpha-D-ribosyl)-5,6-dimethylbenzimidazole + H2O <=> alpha-Ribazole + Orthophosphate (R04594, EC 3.1.3.73). Catalysed by alpha-ribazole phosphatase: cobC (PMK1_03004).
Step 8: Adenosine-GDP-cobinamide + alpha-Ribazole <=> Cobamide coenzyme. Cobamide coenzyme + GMP <=> Adenosine-GDP-cobinamide + alpha-Ribazole (R05223, EC 2.7.8.26). Catalysed by adenosylcobinamide-GDP ribazoletransferase: cobS (PMK1_04907).

Reaction sequence 16
Step 1: Malonyl-[acyl-carrier protein] <=> Malonyl-[acp] methyl ester. S-Adenosyl-L-methionine + Malonyl-[acyl-carrier protein] <=> S-Adenosyl-L-homocysteine + Malonyl-[acp] methyl ester (R09543, EC 2.1.1.197). Catalysed by malonyl-CoA O-methyltransferase: bioC_2 (PMK1_03133).
Step 2: Malonyl-[acp] methyl ester <=> 3-Ketoglutaryl-[acp] methyl ester. Malonyl-[acp] methyl ester + Malonyl-[acyl-carrier protein] <=> 3-Ketoglutaryl-[acp] methyl ester + CO2 + Acyl-carrier protein (R10115, EC 2.3.1.179, 2.3.1.41). Catalysed by 3-oxoacyl-[acyl-carrier-protein] synthase I: fabB; 3-oxoacyl-[acyl-carrier-protein] synthase II: fabF_1, fabF_2.
Step 3: 3-Ketoglutaryl-[acp] methyl ester <=> 3-Hydroxyglutaryl-[acp] methyl ester. 3-Ketoglutaryl-[acp] methyl ester + NADPH + H+ <=> 3-Hydroxyglutaryl-[acp] methyl ester + NADP+ (R10116, EC 1.1.1.100). Catalysed by 3-oxoacyl-[acyl-carrier protein] reductase: fabG_4, bdcA_1, fabG_9, fabG_12.
Step 4: 3-Hydroxyglutaryl-[acp] methyl ester <=> Enoylglutaryl-[acp] methyl ester. 3-Hydroxyglutaryl-[acp] methyl ester <=> Enoylglutaryl-[acp] methyl ester + H2O (R10117, EC 4.2.1.59). Catalysed by 3-hydroxyacyl-[acyl-carrier-protein] dehydratase: fabZ.
Step 5: Enoylglutaryl-[acp] methyl ester <=> Glutaryl-[acp] methyl ester. Enoylglutaryl-[acp] methyl ester + NADPH + H+ <=> Glutaryl-[acp] methyl ester + NADP+ (R10118, EC 1.3.1.10). Catalysed by enoyl-[acyl-carrier protein] reductase I: fabI.
Step 6: Glutaryl-[acp] methyl ester <=> 3-Ketopimeloyl-[acp] methyl ester. Glutaryl-[acp] methyl ester + Malonyl-[acyl-carrier protein] <=> 3-Ketopimeloyl-[acp] methyl ester + CO2 + Acyl-carrier protein (R10119, EC 2.3.1.179, 2.3.1.41). Catalysed by 3-oxoacyl-[acyl-carrier-protein] synthase I: fabB; 3-oxoacyl-[acyl-carrier-protein] synthase II: fabF_1, fabF_2.
Step 7: 3-Ketopimeloyl-[acp] methyl ester <=> 3-Hydroxypimeloyl-[acp] methyl ester. 3-Ketopimeloyl-[acp] methyl ester + NADPH + H+ <=> 3-Hydroxypimeloyl-[acp] methyl ester + NADP+ (R10120, EC 1.1.1.100). Catalysed by 3-oxoacyl-[acyl-carrier protein] reductase: fabG_4, bdcA_1, fabG_9, fabG_12.
Step 8: 3-Hydroxypimeloyl-[acp] methyl ester <=> Enoylpimeloyl-[acp] methyl ester. 3-Hydroxypimeloyl-[acp] methyl ester <=> Enoylpimeloyl-[acp] methyl ester + H2O (R10121, EC 4.2.1.59). Catalysed by 3-hydroxyacyl-[acyl-carrier-protein] dehydratase: fabZ.
Step 9: Enoylpimeloyl-[acp] methyl ester <=> Pimeloyl-[acyl-carrier protein] methyl ester. Enoylpimeloyl-[acp] methyl ester + NADPH + H+ <=> Pimeloyl-[acyl-carrier protein] methyl ester + NADP+ (R10122, EC 1.3.1.10). Catalysed by enoyl-[acyl-carrier protein] reductase I: fabI.
Step 10: Pimeloyl-[acyl-carrier protein] methyl ester <=> Pimeloyl-[acyl-carrier protein]. Pimeloyl-[acyl-carrier protein] methyl ester + H2O <=> Pimeloyl-[acyl-carrier protein] + Methanol (R09725, EC 3.1.1.85). Catalysed by pimeloyl-[acyl-carrier protein] methyl ester esterase: bioH_1 (PMK1_01286).

Reaction sequence 17
Step 1: GTP <=> 2,5-Diamino-6-(5-phospho-D-ribosylamino)pyrimidin-4(3H)-one. GTP + 4 H2O <=> Formate + 2,5-Diamino-6-(5-phospho-D-ribosylamino)pyrimidin-4(3H)-one + 2 Orthophosphate (R00425, EC 3.5.4.25). Catalysed by GTP cyclohydrolase II: ribA (PMK1_03659).
Step 2: 2,5-Diamino-6-(5-phospho-D-ribosylamino)pyrimidin-4(3H)-one <=> 5-Amino-6-(5'-phosphoribosylamino)uracil. 2,5-Diamino-6-(5-phospho-D-ribosylamino)pyrimidin-4(3H)-one + H2O <=> 5-Amino-6-(5'-phosphoribosylamino)uracil + Ammonia (R03459, EC 3.5.4.26). Catalysed by diaminohydroxyphosphoribosylaminopyrimidine deaminase / 5-amino-6-(5-phosphoribosylamino)uracil reductase: ribD (PMK1_02695).
Step 3: 5-Amino-6-(5'-phosphoribosylamino)uracil <=> 5-Amino-6-(5'-phospho-D-ribitylamino)uracil. 5-Amino-6-(5'-phospho-D-ribitylamino)uracil + NADP+ <=> 5-Amino-6-(5'-phosphoribosylamino)uracil + NADPH + H+ (R03458, EC 1.1.1.193). Catalysed by diaminohydroxyphosphoribosylaminopyrimidine deaminase / 5-amino-6-(5-phosphoribosylamino)uracil reductase: ribD.
Step 4: 5-Amino-6-(5'-phospho-D-ribitylamino)uracil <=> 5-Amino-6-(1-D-ribitylamino)uracil. 5-Amino-6-(5'-phospho-D-ribitylamino)uracil + H2O <=> 5-Amino-6-(1-D-ribitylamino)uracil + Orthophosphate (R07280, EC 3.1.3.104). Catalysed by FMN hydrolase / 5-amino-6-(5-phospho-D-ribitylamino)uracil phosphatase: ybjI (PMK1_03211); FMN hydrolase / 5-amino-6-(5-phospho-D-ribitylamino)uracil phosphatase: yigB (PMK1_01798).
Step 5: New starting compound: D-Ribulose 5-phosphate <=> L-3,4-Dihydroxybutan-2-one 4-phosphate. D-Ribulose 5-phosphate <=> L-3,4-Dihydroxybutan-2-one 4-phosphate + Formate (R07281, EC 4.1.99.12). Catalysed by 3,4-dihydroxy 2-butanone 4-phosphate synthase: ribB (PMK1_00928).
Step 6: 5-Amino-6-(1-D-ribitylamino)uracil + L-3,4-Dihydroxybutan-2-one 4-phosphate <=> 6,7-Dimethyl-8-(D-ribityl)lumazine. 5-Amino-6-(1-D-ribitylamino)uracil + L-3,4-Dihydroxybutan-2-one 4-phosphate <=> 6,7-Dimethyl-8-(D-ribityl)lumazine + 2 H2O + Orthophosphate (R04457, EC 2.5.1.78). Catalysed by 6,7-dimethyl-8-ribityllumazine synthase: ribE (PMK1_02696).
Step 7: 6,7-Dimethyl-8-(D-ribityl)lumazine <=> Riboflavin. 2 6,7-Dimethyl-8-(D-ribityl)lumazine <=> Riboflavin + 5-Amino-6-(1-D-ribitylamino)uracil (R00066, EC 2.5.1.9). Catalysed by riboflavin synthase: ribC (PMK1_04345).
Step 8: Riboflavin <=> FMN. ATP + Riboflavin <=> ADP + FMN (R00549, EC 2.7.1.26). Catalysed by riboflavin kinase / FMN adenylyltransferase: ribF (PMK1_02338).
Step 9: FMN <=> FAD. ATP + FMN <=> Diphosphate + FAD (R00161, EC 2.7.7.2). Catalysed by riboflavin kinase / FMN adenylyltransferase: ribF.

Reaction sequence 18
Step 1: Chorismate <=> Isochorismate (R01717, EC 5.4.4.2). Catalysed by isochorismate synthase: entC (PMK1_02942); menaquinone-specific isochorismate synthase: menF (PMK1_00161).
Step 2: Isochorismate <=> 2-Succinyl-5-enolpyruvyl-6-hydroxy-3-cyclohexene-1-carboxylate. Isochorismate + 2-Oxoglutarate <=> 2-Succinyl-5-enolpyruvyl-6-hydroxy-3-cyclohexene-1-carboxylate + CO2 (R08165, EC 2.2.1.9). Catalysed by 2-succinyl-5-enolpyruvyl-6-hydroxy-3-cyclohexene-1-carboxylate synthase: menD (PMK1_00160).
Step 3: 2-Succinyl-5-enolpyruvyl-6-hydroxy-3-cyclohexene-1-carboxylate <=> (1R,6R)-6-Hydroxy-2-succinylcyclohexa-2,4-diene-1-carboxylate. 2-Succinyl-5-enolpyruvyl-6-hydroxy-3-cyclohexene-1-carboxylate <=> (1R,6R)-6-Hydroxy-2-succinylcyclohexa-2,4-diene-1-carboxylate + Pyruvate (R08166, EC 4.2.99.20). Catalysed by 2-succinyl-6-hydroxy-2,4-cyclohexadiene-1-carboxylate synthase: menH (PMK1_00159).
Step 4: (1R,6R)-6-Hydroxy-2-succinylcyclohexa-2,4-diene-1-carboxylate <=> 2-Succinylbenzoate. 2-Succinylbenzoate + H2O <=> (1R,6R)-6-Hydroxy-2-succinylcyclohexa-2,4-diene-1-carboxylate (R04031, EC 4.2.1.113). Catalysed by o-succinylbenzoate synthase: menC (PMK1_00157).
Step 5: 2-Succinylbenzoate <=> 2-Succinylbenzoyl-CoA. ATP + 2-Succinylbenzoate + CoA <=> AMP + Diphosphate + 2-Succinylbenzoyl-CoA (R04030, EC 6.2.1.26). Catalysed by o-succinylbenzoate---CoA ligase: menE (PMK1_00156).
Step 6: 2-Succinylbenzoyl-CoA <=> 1,4-Dihydroxy-2-naphthoyl-CoA. 2-Succinylbenzoyl-CoA <=> 1,4-Dihydroxy-2-naphthoyl-CoA + H2O (R07263, EC 4.1.3.36). Catalysed by naphthoate synthase: menB (PMK1_00158).
Step 7: 1,4-Dihydroxy-2-naphthoyl-CoA <=> 1,4-Dihydroxy-2-naphthoate. 1,4-Dihydroxy-2-naphthoyl-CoA + H2O <=> 1,4-Dihydroxy-2-naphthoate + CoA (R07262, EC 3.1.2.28). Catalysed by 1,4-dihydroxy-2-naphthoyl-CoA hydrolase: ydiI (PMK1_04524).
Step 8: 1,4-Dihydroxy-2-naphthoate + all-trans-Polyprenyl diphosphate <=> Demethylmenaquinol. all-trans-Polyprenyl diphosphate + 1,4-Dihydroxy-2-naphthoate <=> Demethylmenaquinol + Diphosphate + CO2 (R10757, EC 2.5.1.74). Catalysed by 1,4-dihydroxy-2-naphthoate polyprenyltransferase: menA (PMK1_01715).
Step 9: Demethylmenaquinol <=> Menaquinol. Demethylmenaquinol + S-Adenosyl-L-methionine <=> Menaquinol + S-Adenosyl-L-homocysteine (R09736, EC 2.1.1.163). Catalysed by demethylmenaquinone methyltransferase / 2-methoxy-6-polyprenyl-1,4-benzoquinol methylase: ubiE (PMK1_01816).

Reaction sequence 19
Step 1: Chorismate <=> 4-Hydroxybenzoate. 4-Hydroxybenzoate + Pyruvate <=> Chorismate (R01302, EC 4.1.3.40). Catalysed by chorismate lyase: ubiC (PMK1_01901).
Step 2: 4-Hydroxybenzoate + all-trans-Polyprenyl diphosphate <=> 4-Hydroxy-3-polyprenylbenzoate. all-trans-Polyprenyl diphosphate + 4-Hydroxybenzoate <=> 4-Hydroxy-3-polyprenylbenzoate + Diphosphate (R05000, EC 2.5.1.39). Catalysed by 4-hydroxybenzoate polyprenyltransferase: ubiA (PMK1_01902).
Step 3: 4-Hydroxy-3-polyprenylbenzoate <=> 2-Polyprenylphenol. 2-Polyprenylphenol + CO2 <=> 4-Hydroxy-3-polyprenylbenzoate (R04985, EC 4.1.1.98). Catalysed by 4-hydroxy-3-polyprenylbenzoate decarboxylase: ubiD (PMK1_01824); flavin prenyltransferase: pad1_1 (PMK1_00198), pad1_2 (PMK1_00579), bsdB (PMK1_00803).
Step 4: 2-Polyprenylphenol <=> 2-Polyprenyl-6-hydroxyphenol. 2-Polyprenylphenol + NADPH + H+ + Oxygen <=> 2-Polyprenyl-6-hydroxyphenol + NADP+ + H2O (R08768, EC 1.14.13.240). Catalysed by 2-polyprenylphenol 6-hydroxylase: ubiF_1 (PMK1_00827).
Step 5: 2-Polyprenyl-6-hydroxyphenol <=> 2-Polyprenyl-6-methoxyphenol. 2-Polyprenyl-6-hydroxyphenol + S-Adenosyl-L-methionine <=> 2-Polyprenyl-6-methoxyphenol + S-Adenosyl-L-homocysteine (R08769, EC 2.1.1.222). Catalysed by 2-polyprenyl-6-hydroxyphenyl methylase / 3-demethylubiquinone-9 3-methyltransferase: ubiG (PMK1_00139).
Step 6: 2-Polyprenyl-6-methoxyphenol <=> 2-Methoxy-6-all-trans-polyprenyl-1,4-benzoquinol. 2-Polyprenyl-6-methoxyphenol + Oxygen <=> 2-Methoxy-6-all-trans-polyprenyl-1,4-benzoquinol + H2O (R12658, EC 1.14.13.-). Catalysed by 2-octaprenyl-6-methoxyphenol hydroxylase: ubiH (PMK1_00828).
Step 7: 2-Methoxy-6-all-trans-polyprenyl-1,4-benzoquinol <=> 5-Methoxy-2-methyl-3-(all-trans-polyprenyl)benzene-1,4-diol. S-Adenosyl-L-methionine + 2-Methoxy-6-all-trans-polyprenyl-1,4-benzoquinol <=> S-Adenosyl-L-homocysteine + 5-Methoxy-2-methyl-3-(all-trans-polyprenyl)benzene-1,4-diol (R09737, EC 2.1.1.201). Catalysed by demethylmenaquinone methyltransferase / 2-methoxy-6-polyprenyl-1,4-benzoquinol methylase: ubiE.
Step 8: 5-Methoxy-2-methyl-3-(all-trans-polyprenyl)benzene-1,4-diol <=> 3-Demethylubiquinol. 5-Methoxy-2-methyl-3-(all-trans-polyprenyl)benzene-1,4-diol + Reduced acceptor + Oxygen <=> 3-Demethylubiquinol + Acceptor + H2O (R12067, EC 1.14.99.60). Catalysed by 3-demethoxyubiquinol 3-hydroxylase: ubiF_2 (PMK1_03021).
Step 9: 3-Demethylubiquinol <=> Ubiquinol. S-Adenosyl-L-methionine + 3-Demethylubiquinol <=> S-Adenosyl-L-homocysteine + Ubiquinol (R12657, EC 2.1.1.64). Catalysed by 2-polyprenyl-6-hydroxyphenyl methylase / 3-demethylubiquinone-9 3-methyltransferase: ubiG.

Reaction sequence 20
Step 1: D-Glyceraldehyde 3-phosphate + Pyruvate <=> 1-Deoxy-D-xylulose 5-phosphate. Pyruvate + D-Glyceraldehyde 3-phosphate <=> 1-Deoxy-D-xylulose 5-phosphate + CO2 (R05636, EC 2.2.1.7). Catalysed by 1-deoxy-D-xylulose-5-phosphate synthase: dxs_1 (PMK1_02701).
Step 2: 1-Deoxy-D-xylulose 5-phosphate <=> 2-C-Methyl-D-erythritol 4-phosphate. 2-C-Methyl-D-erythritol 4-phosphate + NADP+ <=> 1-Deoxy-D-xylulose 5-phosphate + NADPH + H+ (R05688, EC 1.1.1.267). Catalysed by 1-deoxy-D-xylulose-5-phosphate reductoisomerase: dxr (PMK1_02494).
Step 3: 2-C-Methyl-D-erythritol 4-phosphate <=> 4-(Cytidine 5'-diphospho)-2-C-methyl-D-erythritol. 2-C-Methyl-D-erythritol 4-phosphate + CTP <=> 4-(Cytidine 5'-diphospho)-2-C-methyl-D-erythritol + Diphosphate (R05633, EC 2.7.7.60). Catalysed by 2-C-methyl-D-erythritol 4-phosphate cytidylyltransferase: ispD (PMK1_00590).
Step 4: 4-(Cytidine 5'-diphospho)-2-C-methyl-D-erythritol <=> 2-Phospho-4-(cytidine 5'-diphospho)-2-C-methyl-D-erythritol. 4-(Cytidine 5'-diphospho)-2-C-methyl-D-erythritol + ATP <=> 2-Phospho-4-(cytidine 5'-diphospho)-2-C-methyl-D-erythritol + ADP (R05634, EC 2.7.1.148). Catalysed by 4-diphosphocytidyl-2-C-methyl-D-erythritol kinase: ispE (PMK1_04604).
Step 5: 2-Phospho-4-(cytidine 5'-diphospho)-2-C-methyl-D-erythritol <=> 2-C-Methyl-D-erythritol 2,4-cyclodiphosphate. 2-Phospho-4-(cytidine 5'-diphospho)-2-C-methyl-D-erythritol <=> 2-C-Methyl-D-erythritol 2,4-cyclodiphosphate + CMP (R05637, EC 4.6.1.12). Catalysed by 2-C-methyl-D-erythritol 2,4-cyclodiphosphate synthase: ispF (PMK1_00589).
Step 6: 2-C-Methyl-D-erythritol 2,4-cyclodiphosphate <=> 1-Hydroxy-2-methyl-2-butenyl 4-diphosphate. 2-C-Methyl-D-erythritol 2,4-cyclodiphosphate + 2 Reduced ferredoxin <=> 1-Hydroxy-2-methyl-2-butenyl 4-diphosphate + H2O + 2 Oxidized ferredoxin (R08689, EC 1.17.7.1). Catalysed by (E)-4-hydroxy-3-methylbut-2-enyl-diphosphate synthase: ispG (PMK1_00343). Alternatively: 1-Hydroxy-2-methyl-2-butenyl 4-diphosphate + H2O + Oxidized flavodoxin <=> 2-C-Methyl-D-erythritol 2,4-cyclodiphosphate + Reduced flavodoxin (R10859, EC 1.17.7.3). Catalysed by (E)-4-hydroxy-3-methylbut-2-enyl-diphosphate synthase: ispG.
Step 7: 1-Hydroxy-2-methyl-2-butenyl 4-diphosphate <=> Isopentenyl diphosphate. 1-Hydroxy-2-methyl-2-butenyl 4-diphosphate + 2 Reduced ferredoxin + 2 H+ <=> Isopentenyl diphosphate + 2 Oxidized ferredoxin + H2O (R05884, EC 1.17.7.4). Catalysed by 4-hydroxy-3-methylbut-2-en-1-yl diphosphate reductase: ispH (PMK1_02342).
Step 8: Isopentenyl diphosphate <=> Dimethylallyl diphosphate (R01123, EC 5.3.3.2). Catalysed by isopentenyl-diphosphate Delta-isomerase: idi (PMK1_00805).

Reaction sequence 21
Step 1: Phenylacetic acid <=> Phenylacetyl-CoA. ATP + Phenylacetic acid + CoA <=> AMP + Diphosphate + Phenylacetyl-CoA (R02539, EC 6.2.1.30). Catalysed by phenylacetate-CoA ligase: paaK (PMK1_03797).
Step 2: Phenylacetyl-CoA <=> 2-(1,2-Epoxy-1,2-dihydrophenyl)acetyl-CoA. Phenylacetyl-CoA + Oxygen + NADPH + H+ <=> 2-(1,2-Epoxy-1,2-dihydrophenyl)acetyl-CoA + H2O + NADP+ (R09838, EC 1.14.13.149). Catalysed by ring-1,2-phenylacetyl-CoA epoxidase subunit PaaA: paaA (PMK1_03787); ring-1,2-phenylacetyl-CoA epoxidase subunit PaaB: paaB (PMK1_03788); ring-1,2-phenylacetyl-CoA epoxidase subunit PaaC: paaC (PMK1_03789); ring-1,2-phenylacetyl-CoA epoxidase subunit PaaD: paaD (PMK1_03790); ring-1,2-phenylacetyl-CoA epoxidase subunit PaaE: paaE (PMK1_03791).
Step 3: 2-(1,2-Epoxy-1,2-dihydrophenyl)acetyl-CoA <=> 2-Oxepin-2(3H)-ylideneacetyl-CoA (R09837, EC 5.3.3.18). Catalysed by 2-(1,2-epoxy-1,2-dihydrophenyl)acetyl-CoA isomerase: paaG (PMK1_03793).
Step 4: 2-Oxepin-2(3H)-ylideneacetyl-CoA <=> 3-Oxo-5,6-dehydrosuberyl-CoA semialdehyde. 2-Oxepin-2(3H)-ylideneacetyl-CoA + H2O <=> 3-Oxo-5,6-dehydrosuberyl-CoA semialdehyde (R09836, EC 3.3.2.12). Catalysed by oxepin-CoA hydrolase / 3-oxo-5,6-dehydrosuberyl-CoA semialdehyde dehydrogenase: paaZ (PMK1_03786).
Step 5: 3-Oxo-5,6-dehydrosuberyl-CoA semialdehyde <=> 3-Oxo-5,6-dehydrosuberyl-CoA. 3-Oxo-5,6-dehydrosuberyl-CoA semialdehyde + NADP+ + H2O <=> 3-Oxo-5,6-dehydrosuberyl-CoA + NADPH + H+ (R09820, EC 1.2.1.91). Catalysed by oxepin-CoA hydrolase / 3-oxo-5,6-dehydrosuberyl-CoA semialdehyde dehydrogenase: paaZ.
Step 6: 3-Oxo-5,6-dehydrosuberyl-CoA <=> 5-Carboxy-2-pentenoyl-CoA. 3-Oxo-5,6-dehydrosuberyl-CoA + CoA <=> 5-Carboxy-2-pentenoyl-CoA + Acetyl-CoA (R09839, EC 2.3.1.223). Catalysed by 3-oxo-5,6-didehydrosuberyl-CoA/3-oxoadipyl-CoA thiolase: paaJ (PMK1_03796); 2-(1,2-epoxy-1,2-dihydrophenyl)acetyl-CoA isomerase: paaG.
Step 7: 5-Carboxy-2-pentenoyl-CoA <=> (3S)-3-Hydroxyadipyl-CoA. 5-Carboxy-2-pentenoyl-CoA + H2O <=> (3S)-3-Hydroxyadipyl-CoA (R06942, EC 4.2.1.17). Catalysed by enoyl-CoA hydratase: paaF; 3-hydroxyacyl-CoA dehydrogenase / enoyl-CoA hydratase / 3-hydroxybutyryl-CoA epimerase: fadJ; 3-hydroxyacyl-CoA dehydrogenase / enoyl-CoA hydratase / 3-hydroxybutyryl-CoA epimerase / enoyl-CoA isomerase: fadB.
Step 8: (3S)-3-Hydroxyadipyl-CoA <=> 3-Oxoadipyl-CoA. (3S)-3-Hydroxyadipyl-CoA + NAD+ <=> 3-Oxoadipyl-CoA + NADH + H+ (R06941, EC 1.1.1.157, 1.1.1.35). Catalysed by 3-hydroxybutyryl-CoA dehydrogenase: paaH (PMK1_03794), mmgB (PMK1_04417); 3-hydroxyacyl-CoA dehydrogenase / enoyl-CoA hydratase / 3-hydroxybutyryl-CoA epimerase: fadJ; 3-hydroxyacyl-CoA dehydrogenase / enoyl-CoA hydratase / 3-hydroxybutyryl-CoA epimerase / enoyl-CoA isomerase: fadB.
Step 9: 3-Oxoadipyl-CoA <=> Succinyl-CoA. Succinyl-CoA + Acetyl-CoA <=> CoA + 3-Oxoadipyl-CoA (R00829, EC 2.3.1.16, 2.3.1.174). Catalysed by acetyl-CoA acyltransferase: fadI, fadA; 3-oxo-5,6-didehydrosuberyl-CoA/3-oxoadipyl-CoA thiolase: paaJ.

Reaction sequence 22 (genes listed for only part of it)
Step 1: Sulfur-carrier protein <=> Adenylyl-[sulfur-carrier protein]. Sulfur-carrier protein + ATP <=> Adenylyl-[sulfur-carrier protein] + Diphosphate (R07459, EC 2.7.7.73). Catalysed by sulfur carrier protein ThiS adenylyltransferase: thiF_2 (PMK1_01857).
Step 2: Adenylyl-[sulfur-carrier protein] <=> Thiocarboxy-[sulfur-carrier protein]. [Enzyme]-S-sulfanylcysteine + Adenylyl-[sulfur-carrier protein] + Reduced acceptor <=> AMP + Thiocarboxy-[sulfur-carrier protein] + [Enzyme]-cysteine + Acceptor (R07461, EC 2.8.1.4). Catalysed by tRNA uracil 4-sulfurtransferase: thiI (PMK1_02704).
Step 3: New starting compound: L-Tyrosine <=> Iminoglycine. L-Tyrosine + S-Adenosyl-L-methionine + Reduced acceptor <=> Iminoglycine + 4-Cresol + 5'-Deoxyadenosine + L-Methionine + Acceptor (R10246, EC 4.1.99.19). Catalysed by 2-iminoacetate synthase: thiH (PMK1_01854).
Step 4: 1-Deoxy-D-xylulose 5-phosphate + Iminoglycine + Thiocarboxy-[sulfur-carrier protein] <=> 2-[(2R,5Z)-2-Carboxy-4-methylthiazol-5(2H)-ylidene]ethyl phosphate. 1-Deoxy-D-xylulose 5-phosphate + Iminoglycine + Thiocarboxy-[sulfur-carrier protein] <=> 2-[(2R,5Z)-2-Carboxy-4-methylthiazol-5(2H)-ylidene]ethyl phosphate + Sulfur-carrier protein + 2 H2O (R10247, EC 2.8.1.10). Catalysed by thiazole synthase: thiG (PMK1_01855).
Step 5: 2-[(2R,5Z)-2-Carboxy-4-methylthiazol-5(2H)-ylidene]ethyl phosphate <=> 2-(2-Carboxy-4-methylthiazol-5-yl)ethyl phosphate. Reaction R09977. No gene is listed for this step.
Step 6: New starting compound: Aminoimidazole ribotide <=> 4-Amino-2-methyl-5-(phosphooxymethyl)pyrimidine. Aminoimidazole ribotide + S-Adenosyl-L-methionine <=> 4-Amino-2-methyl-5-(phosphooxymethyl)pyrimidine + 5'-Deoxyadenosine + L-Methionine + Formate + CO (R03472, EC 4.1.99.17). Catalysed by phosphomethylpyrimidine synthase: thiC (PMK1_01859).
Step 7: 4-Amino-2-methyl-5-(phosphooxymethyl)pyrimidine <=> 4-Amino-5-hydroxymethyl-2-methylpyrimidine diphosphate. ATP + 4-Amino-2-methyl-5-(phosphooxymethyl)pyrimidine <=> ADP + 4-Amino-5-hydroxymethyl-2-methylpyrimidine diphosphate (R04509, EC 2.7.4.7). Catalysed by hydroxymethylpyrimidine/phosphomethylpyrimidine kinase: thiD (PMK1_00037).
Step 8: 4-Amino-5-hydroxymethyl-2-methylpyrimidine diphosphate + 2-(2-Carboxy-4-methylthiazol-5-yl)ethyl phosphate <=> Thiamin monophosphate. 4-Amino-5-hydroxymethyl-2-methylpyrimidine diphosphate + 2-(2-Carboxy-4-methylthiazol-5-yl)ethyl phosphate <=> Thiamin monophosphate + Diphosphate + CO2 (R10712, EC 2.5.1.3). Catalysed by thiamine-phosphate pyrophosphorylase: thiE (PMK1_01858).
Step 9: Thiamin monophosphate <=> Thiamin diphosphate. ATP + Thiamin monophosphate <=> ADP + Thiamin diphosphate (R00617, EC 2.7.4.16). Catalysed by thiamine-monophosphate kinase: thiL (PMK1_02698).

Reaction sequence 23
Step 1: ADP <=> dADP. dADP + Thioredoxin disulfide + H2O <=> Thioredoxin + ADP (R02017, EC 1.17.4.1). Catalysed by ribonucleoside-diphosphate reductase alpha chain: nrdA (PMK1_00140), nrdE (PMK1_00482), nrdA (PMK1_b00097); ribonucleoside-diphosphate reductase beta chain: nrdB (PMK1_00141), nrdF (PMK1_00483), nrdB (PMK1_b00098).
Step 2: dADP <=> dATP. ATP + dADP <=> ADP + dATP (R01137, EC 2.7.4.6). Catalysed by nucleoside-diphosphate kinase: ndk (PMK1_00346).
Step 3: New starting compound: GDP <=> dGDP. dGDP + Thioredoxin disulfide + H2O <=> GDP + Thioredoxin (R02019, EC 1.17.4.1). Catalysed by ribonucleoside-diphosphate reductase alpha chain: nrdA, nrdE; ribonucleoside-diphosphate reductase beta chain: nrdB, nrdF.
Step 4: dGDP <=> dGTP. ATP + dGDP <=> ADP + dGTP (R01857, EC 2.7.4.6). Catalysed by nucleoside-diphosphate kinase: ndk.
Step 5: New starting compound: CDP <=> dCDP. dCDP + Thioredoxin disulfide + H2O <=> Thioredoxin + CDP (R02024, EC 1.17.4.1). Catalysed by ribonucleoside-diphosphate reductase alpha chain: nrdA, nrdE; ribonucleoside-diphosphate reductase beta chain: nrdB, nrdF.
Step 6: dCDP <=> dCTP. ATP + dCDP <=> ADP + dCTP (R02326, EC 2.7.4.6). Catalysed by nucleoside-diphosphate kinase: ndk.
Step 7: New starting compound: UDP <=> dUDP. dUDP + Thioredoxin disulfide + H2O <=> Thioredoxin + UDP (R02018, EC 1.17.4.1). Catalysed by ribonucleoside-diphosphate reductase alpha chain: nrdA, nrdE; ribonucleoside-diphosphate reductase beta chain: nrdB, nrdF.
Step 8: dUDP <=> dUTP. ATP + dUDP <=> ADP + dUTP (R02331, EC 2.7.4.6). Catalysed by nucleoside-diphosphate kinase: ndk.

Reaction sequence 24
Step 1: Oxaloacetate <=> Phosphoenolpyruvate. ATP + Oxaloacetate <=> ADP + Phosphoenolpyruvate + CO2 (R00341, EC 4.1.1.49). Catalysed by phosphoenolpyruvate carboxykinase (ATP): pckA_1 (PMK1_01277), pckA_2 (PMK1_04646).
Step 2: Phosphoenolpyruvate <=> 2-Phospho-D-glycerate. Reaction R00658 (eno), as in step 9 of reaction sequence 12.
Step 3: 2-Phospho-D-glycerate <=> 3-Phospho-D-glycerate. Reaction R01518 (gpmA, gpmI, pspB_1), as in step 8 of reaction sequence 12.
Step 4: 3-Phospho-D-glycerate <=> 3-Phospho-D-glyceroyl phosphate. Reaction R01512 (pgk), as in step 7 of reaction sequence 12.
Step 5: 3-Phospho-D-glyceroyl phosphate <=> D-Glyceraldehyde 3-phosphate. Reaction R01061 (gapA, gap), as in step 6 of reaction sequence 12.
Step 6: D-Glyceraldehyde 3-phosphate <=> Glycerone phosphate. Reaction R01015 (tpiA), as in step 5 of reaction sequence 12.
Step 7: Glycerone phosphate + D-Glyceraldehyde 3-phosphate <=> D-Fructose 1,6-bisphosphate. Reaction R01068 (fbaA, fba, fbaB), as in step 4 of reaction sequence 12.
Step 8: D-Fructose 1,6-bisphosphate <=> D-Fructose 6-phosphate. D-Fructose 1,6-bisphosphate + H2O <=> D-Fructose 6-phosphate + Orthophosphate (R00762, EC 3.1.3.11). Catalysed by fructose-1,6-bisphosphatase II: glpX (PMK1_01505); fructose-1,6-bisphosphatase I: fbp (PMK1_02094).

Reaction sequence 25
Step 1: Benzoate <=> (1R,6S)-1,6-Dihydroxycyclohexa-2,4-diene-1-carboxylate. Benzoate + NADH + H+ + Oxygen <=> (1R,6S)-1,6-Dihydroxycyclohexa-2,4-diene-1-carboxylate + NAD+ (R05621, EC 1.14.12.10). Catalysed by benzoate/toluate 1,2-dioxygenase subunit alpha: cbdA_2 (PMK1_04213); benzoate/toluate 1,2-dioxygenase subunit beta: cbdB (PMK1_04212); benzoate/toluate 1,2-dioxygenase reductase component: benC (PMK1_04211).
Step 2: (1R,6S)-1,6-Dihydroxycyclohexa-2,4-diene-1-carboxylate <=> Catechol. (1R,6S)-1,6-Dihydroxycyclohexa-2,4-diene-1-carboxylate + NAD+ <=> Catechol + NADH + CO2 + H+ (R00813, EC 1.3.1.25). Catalysed by dihydroxycyclohexadiene carboxylate dehydrogenase: lvr (PMK1_04210).
Step 3: New starting compound: Toluate <=> cis-1,2-Dihydroxy-4-methylcyclohexa-3,5-diene-1-carboxylate. Toluate + Oxygen + NADH + H+ <=> cis-1,2-Dihydroxy-4-methylcyclohexa-3,5-diene-1-carboxylate + NAD+ (R05290, EC 1.14.12.-). Catalysed by benzoate/toluate 1,2-dioxygenase subunit alpha: cbdA_2; benzoate/toluate 1,2-dioxygenase subunit beta: cbdB; benzoate/toluate 1,2-dioxygenase reductase component: benC.
Step 4: cis-1,2-Dihydroxy-4-methylcyclohexa-3,5-diene-1-carboxylate <=> 4-Methylcatechol. cis-1,2-Dihydroxy-4-methylcyclohexa-3,5-diene-1-carboxylate + NAD+ <=> 4-Methylcatechol + CO2 + NADH + H+ (R05292, EC 1.3.1.67). Catalysed by dihydroxycyclohexadiene carboxylate dehydrogenase: lvr.
Step 5: New starting compound: o-Toluate <=> 1,2-Dihydroxy-6-methylcyclohexa-3,5-dienecarboxylate. o-Toluate + Oxygen + NADH + H+ <=> 1,2-Dihydroxy-6-methylcyclohexa-3,5-dienecarboxylate + NAD+ (R05428, EC 1.14.12.-). Catalysed by benzoate/toluate 1,2-dioxygenase subunit alpha: cbdA_2; benzoate/toluate 1,2-dioxygenase subunit beta: cbdB; benzoate/toluate 1,2-dioxygenase reductase component: benC.
Step 6: 1,2-Dihydroxy-6-methylcyclohexa-3,5-dienecarboxylate <=> 2,3-Dihydroxytoluene. 1,2-Dihydroxy-6-methylcyclohexa-3,5-dienecarboxylate + NAD+ <=> 2,3-Dihydroxytoluene + NADH + CO2 + H+ (R05314, EC 1.3.1.68). Catalysed by dihydroxycyclohexadiene carboxylate dehydrogenase: lvr.
Step 7: New starting compound: m-Methylbenzoate <=> 1,6-Dihydroxy-5-methylcyclohexa-2,4-dienecarboxylate. m-Methylbenzoate + NADH + Oxygen + H+ <=> 1,6-Dihydroxy-5-methylcyclohexa-2,4-dienecarboxylate + NAD+ (R05665, EC 1.14.12.-). Catalysed by benzoate/toluate 1,2-dioxygenase subunit alpha: cbdA_2; benzoate/toluate 1,2-dioxygenase subunit beta: cbdB; benzoate/toluate 1,2-dioxygenase reductase component: benC.
Step 8: 1,6-Dihydroxy-5-methylcyclohexa-2,4-dienecarboxylate <=> 2,3-Dihydroxytoluene. 1,6-Dihydroxy-5-methylcyclohexa-2,4-dienecarboxylate + NAD+ <=> 2,3-Dihydroxytoluene + CO2 + NADH + H+ (R05309, EC 1.3.1.-). Catalysed by dihydroxycyclohexadiene carboxylate dehydrogenase: lvr.

Reaction sequence 26
Step 1: L-Glutamyl-tRNA(Glu) <=> (S)-4-Amino-5-oxopentanoate. Reaction R04109 (hemA), as in step 2 of reaction sequence 9.
Step 2: (S)-4-Amino-5-oxopentanoate <=> 5-Aminolevulinate. Reaction R02272 (hemL), as in step 3 of reaction sequence 9.
Step 3: 5-Aminolevulinate <=> Porphobilinogen. Reaction R00036 (hemB_1, hemB_2), as in step 4 of reaction sequence 9.
Step 4: Porphobilinogen <=> Hydroxymethylbilane. Reaction R00084 (hemC), as in step 5 of reaction sequence 9.
Step 5: Hydroxymethylbilane <=> Uroporphyrinogen III. Reaction R03165 (hemD), as in step 6 of reaction sequence 9.
Step 6: Uroporphyrinogen III <=> Precorrin 2. 2 S-Adenosyl-L-methionine + Uroporphyrinogen III <=> 2 S-Adenosyl-L-homocysteine + Precorrin 2 (R03194, EC 2.1.1.107). Catalysed by uroporphyrin-III C-methyltransferase / precorrin-2 dehydrogenase / sirohydrochlorin ferrochelatase: cysG_1 (PMK1_00596), cysG_2 (PMK1_01259); uroporphyrin-III C-methyltransferase: hemX (PMK1_01789).
Step 7: Precorrin 2 <=> Sirohydrochlorin. Precorrin 2 + NAD+ <=> Sirohydrochlorin + NADH + H+ (R03947, EC 1.3.1.76). Catalysed by uroporphyrin-III C-methyltransferase / precorrin-2 dehydrogenase / sirohydrochlorin ferrochelatase: cysG_1, cysG_2.
Step 8: Sirohydrochlorin <=> Siroheme. Siroheme + 2 H+ <=> Fe2+ + Sirohydrochlorin (R02864, EC 4.99.1.4). Catalysed by uroporphyrin-III C-methyltransferase / precorrin-2 dehydrogenase / sirohydrochlorin ferrochelatase: cysG_1, cysG_2.

Reaction sequence 27
Step 1: Chorismate <=> 4-Hydroxybenzoate. Reaction R01302 (ubiC), as in step 1 of reaction sequence 19.
Step 2: 4-Hydroxybenzoate + all-trans-Polyprenyl diphosphate <=> 4-Hydroxy-3-polyprenylbenzoate. Reaction R05000 (ubiA), as in step 2 of reaction sequence 19.
Step 3: 4-Hydroxy-3-polyprenylbenzoate <=> 2-Polyprenylphenol. Reaction R04985 (ubiD, pad1_1, pad1_2, bsdB), as in step 3 of reaction sequence 19.

The pathway described above: Metabolic pathways - Klebsiella pneumoniae PMK1
KEGG pathway kpx01100
